# Microbial metabolism in diverse environments - Shewanella frigidimarina (part 2 of 2)
KEGG pathway sfr01120
Organism: Shewanella frigidimarina (Prokaryotes > Bacteria > other Gammaproteobacteria > Shewanella)
The steps and any description are KEGG's general ones. This genome's genes are matched to them by orthology.

Further reactions:
* 4-Aminobutanoate <=> Succinate semialdehyde. 4-Aminobutanoate + 2-Oxoglutarate <=> Succinate semialdehyde + L-Glutamate (R01648, EC 2.6.1.19). Catalysed by 4-aminobutyrate aminotransferase / (S)-3-amino-2-methylpropionate transaminase / 5-aminovalerate transaminase: Sfri_3003.
* L-Glutamate <=> L-Glutamyl-tRNA(Glu). tRNA(Glu) + L-Glutamate + ATP <=> L-Glutamyl-tRNA(Glu) + Diphosphate + AMP (R05578, EC 6.1.1.17). Catalysed by glutamyl-tRNA synthetase: Sfri_2714.
* L-Glutamyl-tRNA(Glu) <=> (S)-4-Amino-5-oxopentanoate. L-Glutamyl-tRNA(Glu) + NADPH + H+ <=> (S)-4-Amino-5-oxopentanoate + tRNA(Glu) + NADP+ (R04109, EC 1.2.1.70). Catalysed by glutamyl-tRNA reductase: Sfri_0722.
* (S)-4-Amino-5-oxopentanoate <=> 5-Aminolevulinate. 5-Aminolevulinate <=> (S)-4-Amino-5-oxopentanoate (R02272, EC 5.4.3.8). Catalysed by glutamate-1-semialdehyde 2,1-aminomutase: Sfri_2980.
* 5-Aminolevulinate <=> Porphobilinogen. 2 5-Aminolevulinate <=> Porphobilinogen + 2 H2O (R00036, EC 4.2.1.24). Catalysed by porphobilinogen synthase: Sfri_0466.
* Porphobilinogen <=> Hydroxymethylbilane. 4 Porphobilinogen + H2O <=> Hydroxymethylbilane + 4 Ammonia (R00084, EC 2.5.1.61). Catalysed by hydroxymethylbilane synthase: Sfri_0440.
* Hydroxymethylbilane <=> Uroporphyrinogen III. Hydroxymethylbilane <=> Uroporphyrinogen III + H2O (R03165, EC 4.2.1.75). Catalysed by uroporphyrinogen-III synthase: Sfri_0439.
* Uroporphyrinogen III <=> Precorrin 2. 2 S-Adenosyl-L-methionine + Uroporphyrinogen III <=> 2 S-Adenosyl-L-homocysteine + Precorrin 2 (R03194, EC 2.1.1.107). Catalysed by uroporphyrin-III C-methyltransferase: Sfri_1506, Sfri_3188; uroporphyrin-III C-methyltransferase: Sfri_0438.
* Isocitrate <=> Glyoxylate. Isocitrate <=> Succinate + Glyoxylate (R00479, EC 4.1.3.1). Catalysed by isocitrate/methylisocitrate lyase: Sfri_1102, Sfri_3139.
* Isocitrate <=> 2-Oxoglutarate. Isocitrate + NAD+ <=> 2-Oxoglutarate + CO2 + NADH + H+ (R00709, EC 1.1.1.41). Catalysed by isocitrate dehydrogenase (NAD+): Sfri_2779.
* 3-Phospho-D-glycerate <=> 3-Phosphonooxypyruvate. 3-Phospho-D-glycerate + NAD+ <=> 3-Phosphonooxypyruvate + NADH + H+ (R01513, EC 1.1.1.95). Catalysed by D-3-phosphoglycerate dehydrogenase / 2-oxoglutarate reductase: Sfri_0558.
* D-Fructose 6-phosphate <=> D-Erythrose 4-phosphate. D-Fructose 6-phosphate + Orthophosphate <=> Acetyl phosphate + D-Erythrose 4-phosphate + H2O (R00761, EC 4.1.2.22). Catalysed by xylulose-5-phosphate/fructose-6-phosphate phosphoketolase: Sfri_2898.
* D-Ribose 5-phosphate <=> 5-Phospho-alpha-D-ribose 1-diphosphate. ATP + D-Ribose 5-phosphate <=> AMP + 5-Phospho-alpha-D-ribose 1-diphosphate (R01049, EC 2.7.6.1). Catalysed by ribose-phosphate pyrophosphokinase: Sfri_0719.
* Glutaconyl-1-CoA <=> Crotonoyl-CoA. Glutaconyl-1-CoA <=> Crotonoyl-CoA + CO2 (R03028, EC 1.3.8.6, 7.2.4.5). Catalysed by carboxybiotin decarboxylase: Sfri_1067.
* L-Serine <=> O-Acetyl-L-serine. L-Serine + Acetyl-CoA <=> O-Acetyl-L-serine + CoA (R00586, EC 2.3.1.30). Catalysed by serine O-acetyltransferase: Sfri_2426.
* Hydrogen sulfide + O-Acetyl-L-serine <=> Acetate + L-Cysteine. O-Acetyl-L-serine + Hydrogen sulfide <=> L-Cysteine + Acetate (R00897, EC 2.5.1.47). Catalysed by cysteine synthase: Sfri_1878, Sfri_2468.
* L-Serine <=> 5,10-Methylenetetrahydromethanopterin. L-Serine + 5,6,7,8-Tetrahydromethanopterin <=> 5,10-Methylenetetrahydromethanopterin + Glycine + H2O (R09099, EC 2.1.2.1). Catalysed by glycine hydroxymethyltransferase: Sfri_1033.
* 2-Phospho-D-glycerate <=> 3-Phospho-D-glycerate (R01518, EC 5.4.2.12). Catalysed by 2,3-bisphosphoglycerate-independent phosphoglycerate mutase: Sfri_4021.
* alpha-D-Glucose 6-phosphate <=> beta-D-Fructose 6-phosphate (R02740, EC 5.3.1.9). Catalysed by glucose-6-phosphate isomerase: Sfri_2901.
* Homogentisate <=> 4-Maleylacetoacetate. Homogentisate + Oxygen <=> 4-Maleylacetoacetate (R02519, EC 1.13.11.5). Catalysed by homogentisate 1,2-dioxygenase: Sfri_2326.
* 4-Maleylacetoacetate <=> 4-Fumarylacetoacetate (R03181, EC 5.2.1.2). Catalysed by maleylacetoacetate isomerase: Sfri_1332.
* 4-Hydroxybenzoate <=> Phenol. 4-Hydroxybenzoate <=> Phenol + CO2 (R01238, EC 4.1.1.61). Catalysed by flavin prenyltransferase: Sfri_3234.
* Formate <=> CO2. Formate + NAD+ <=> H+ + CO2 + NADH (R00519, EC 1.17.1.9). Catalysed by formate dehydrogenase major subunit: Sfri_0057, Sfri_0792; formate dehydrogenase iron-sulfur subunit: Sfri_0058; formate dehydrogenase subunit gamma: Sfri_0059.
* Formaldehyde <=> S-(Hydroxymethyl)glutathione. Glutathione + Formaldehyde <=> S-(Hydroxymethyl)glutathione (R06982, EC 4.4.1.22). Catalysed by S-(hydroxymethyl)glutathione synthase: Sfri_3436, Sfri_3438.
* S-(Hydroxymethyl)glutathione <=> S-Formylglutathione. S-(Hydroxymethyl)glutathione + NAD+ <=> S-Formylglutathione + NADH + H+ (R06983, EC 1.1.1.284). Catalysed by S-(hydroxymethyl)glutathione dehydrogenase / alcohol dehydrogenase: Sfri_3427, Sfri_4059.
* S-Formylglutathione <=> Formate. S-Formylglutathione + H2O <=> Formate + Glutathione (R00527, EC 3.1.2.12). Catalysed by S-formylglutathione hydrolase: Sfri_3426, Sfri_4058.
* L-Aspartate 4-semialdehyde <=> (2S,4S)-4-Hydroxy-2,3,4,5-tetrahydrodipicolinate. L-Aspartate 4-semialdehyde + Pyruvate <=> (2S,4S)-4-Hydroxy-2,3,4,5-tetrahydrodipicolinate + H2O (R10147, EC 4.3.3.7). Catalysed by 4-hydroxy-tetrahydrodipicolinate synthase: Sfri_1864.
* 3-Hydroxypimeloyl-CoA <=> 3-Oxopimeloyl-CoA. 3-Hydroxypimeloyl-CoA + NAD+ <=> 3-Oxopimeloyl-CoA + NADH + H+ (R05305, EC 1.1.1.35). Catalysed by 3-hydroxyacyl-CoA dehydrogenase / enoyl-CoA hydratase / 3-hydroxybutyryl-CoA epimerase: Sfri_2676; 3-hydroxyacyl-CoA dehydrogenase / enoyl-CoA hydratase / 3-hydroxybutyryl-CoA epimerase / enoyl-CoA isomerase: Sfri_0013.
* 3-Oxopimeloyl-CoA <=> Glutaryl-CoA. 3-Oxopimeloyl-CoA + CoA <=> Glutaryl-CoA + Acetyl-CoA (R05586, EC 2.3.1.16). Catalysed by acetyl-CoA acyltransferase: Sfri_0012, Sfri_2677.
* Ammonia <=> L-Glutamine. ATP + L-Glutamate + Ammonia <=> ADP + Orthophosphate + L-Glutamine (R00253, EC 6.3.1.2). Catalysed by glutamine synthetase: Sfri_0325, Sfri_3011.
* Dimethyl sulfide <=> Dimethyl sulfoxide. Dimethyl sulfide + Menaquinone + H2O <=> Dimethyl sulfoxide + Menaquinol (R09501, EC 1.8.5.3). Catalysed by anaerobic dimethyl sulfoxide reductase subunit A: Sfri_3128, Sfri_3684; anaerobic dimethyl sulfoxide reductase subunit B: Sfri_3127, Sfri_3683.
* Acrylic acid <=> Acrylamide. Acrylic acid + Ammonia <=> Acrylamide + H2O (R05551, EC 3.5.1.4). Catalysed by amidase: Sfri_1616.
* 3'-Phosphoadenylyl sulfate <=> Adenylyl sulfate. 3'-Phosphoadenylyl sulfate + H2O <=> Adenylyl sulfate + Orthophosphate (R00508, EC 3.1.3.7). Catalysed by 3'(2'), 5'-bisphosphate nucleotidase: Sfri_0118, Sfri_1320.
* O-Succinyl-L-homoserine + Hydrogen sulfide <=> L-Homocysteine + Succinate (R01288, EC 2.5.1.48). Catalysed by cystathionine gamma-synthase: Sfri_3551.
* Thiosulfate <=> Sulfite. Thiosulfate + Cyanide ion <=> Sulfite + Thiocyanate (R01931, EC 2.8.1.1). Catalysed by thiosulfate/3-mercaptopyruvate sulfurtransferase: Sfri_3019; thiosulfate sulfurtransferase: Sfri_3940; thiosulfate sulfurtransferase: Sfri_2691.
* Thiosulfate <=> Hydrogen sulfide. Thiosulfate + Menaquinol <=> Sulfite + Hydrogen sulfide + Menaquinone (R10149, EC 1.8.5.5). Catalysed by thiosulfate reductase / polysulfide reductase chain A: Sfri_1999.
* D-Glucose 1-phosphate <=> UDP-glucose. UTP + D-Glucose 1-phosphate <=> Diphosphate + UDP-glucose (R00289, EC 2.7.7.9). Catalysed by UTP--glucose-1-phosphate uridylyltransferase: Sfri_1389, Sfri_2823.
* UDP-glucose <=> UDP-glucuronate. UDP-glucose + H2O + 2 NAD+ <=> UDP-glucuronate + 2 NADH + 2 H+ (R00286, EC 1.1.1.22). Catalysed by UDPglucose 6-dehydrogenase: Sfri_1373.
* O-Phospho-L-serine <=> L-Serine. O-Phospho-L-serine + H2O <=> L-Serine + Orthophosphate (R00582, EC 3.1.3.3). Catalysed by phosphoserine phosphatase: Sfri_1007.
* (R)-Lactate <=> Pyruvate. (R)-Lactate + NAD+ <=> Pyruvate + NADH + H+ (R00704, EC 1.1.1.28). Catalysed by D-lactate dehydrogenase: Sfri_0518.
* Ethanol <=> Acetaldehyde. Ethanol + NAD+ <=> Acetaldehyde + NADH + H+ (R00754, EC 1.1.1.1). Catalysed by S-(hydroxymethyl)glutathione dehydrogenase / alcohol dehydrogenase: Sfri_3427, Sfri_4059; acetaldehyde dehydrogenase / alcohol dehydrogenase: Sfri_1898; alcohol dehydrogenase: Sfri_2798, Sfri_3439.
* D-Fructose 1-phosphate <=> Glycerone phosphate. D-Fructose 1-phosphate <=> Glycerone phosphate + D-Glyceraldehyde (R02568, EC 4.1.2.13). Catalysed by fructose-bisphosphate aldolase, class II: Sfri_0650.
* alpha-D-Glucose <=> beta-D-Glucose (R01602, EC 5.1.3.3). Catalysed by aldose 1-epimerase: Sfri_3669.
* D-Glucose 1-phosphate <=> alpha-D-Glucose 6-phosphate (R00959, EC 5.4.2.2). Catalysed by phosphoglucomutase: Sfri_1915.
* Butanal <=> Butanoyl-CoA. Butanal + CoA + NAD+ <=> Butanoyl-CoA + NADH + H+ (R01172, EC 1.2.1.10). Catalysed by acetaldehyde dehydrogenase / alcohol dehydrogenase: Sfri_1898.
* Butanoyl-CoA <=> Crotonoyl-CoA. Butanoyl-CoA + NAD+ <=> Crotonoyl-CoA + NADH + H+ (R01171, EC 1.3.1.44). Catalysed by enoyl-[acyl-carrier protein] reductase / trans-2-enoyl-CoA reductase (NAD+): Sfri_2585.
* Pyridoxamine <=> Pyridoxal. Pyridoxamine + H2O + Oxygen <=> Pyridoxal + Ammonia + Hydrogen peroxide (R01710, EC 1.4.3.5). Catalysed by pyridoxamine 5'-phosphate oxidase: Sfri_1702.
* Pyridoxine <=> Pyridoxal. Pyridoxine + Oxygen <=> Pyridoxal + Hydrogen peroxide (R01711, EC 1.4.3.5). Catalysed by pyridoxamine 5'-phosphate oxidase: Sfri_1702.
* L-Homoserine <=> O-Phospho-L-homoserine. ATP + L-Homoserine <=> ADP + O-Phospho-L-homoserine (R01771, EC 2.7.1.39). Catalysed by homoserine kinase: Sfri_2905.
* O-Phospho-L-homoserine <=> L-Threonine. O-Phospho-L-homoserine + H2O <=> L-Threonine + Orthophosphate (R01466, EC 4.2.3.1). Catalysed by threonine synthase: Sfri_2904.
* L-Threonine <=> Glycine. L-Threonine <=> Glycine + Acetaldehyde (R00751, EC 4.1.2.48). Catalysed by threonine aldolase: Sfri_2801.
* L-Homoserine <=> L-Aspartate 4-semialdehyde. L-Homoserine + NAD+ <=> L-Aspartate 4-semialdehyde + NADH + H+ (R01773, EC 1.1.1.3). Catalysed by bifunctional aspartokinase / homoserine dehydrogenase 1: Sfri_2906; bifunctional aspartokinase / homoserine dehydrogenase 2: Sfri_3550.
* L-Homoserine <=> L-Aspartate 4-semialdehyde. L-Homoserine + NADP+ <=> L-Aspartate 4-semialdehyde + NADPH + H+ (R01775, EC 1.1.1.3). Catalysed by bifunctional aspartokinase / homoserine dehydrogenase 1: Sfri_2906; bifunctional aspartokinase / homoserine dehydrogenase 2: Sfri_3550.
* L-Homoserine <=> O-Succinyl-L-homoserine. Succinyl-CoA + L-Homoserine <=> CoA + O-Succinyl-L-homoserine (R01777, EC 2.3.1.46). Catalysed by homoserine O-succinyltransferase/O-acetyltransferase: Sfri_1336.
* Trimethylamine N-oxide <=> Trimethylamine. Trimethylamine + 2 Ferricytochrome c + H2O <=> Trimethylamine N-oxide + 2 Ferrocytochrome c + 2 H+ (R02560, EC 1.7.2.3). Catalysed by trimethylamine-N-oxide reductase (cytochrome c): Sfri_1994.
* N-Succinyl-LL-2,6-diaminoheptanedioate <=> LL-2,6-Diaminoheptanedioate. N-Succinyl-LL-2,6-diaminoheptanedioate + H2O <=> Succinate + LL-2,6-Diaminoheptanedioate (R02734, EC 3.5.1.18). Catalysed by succinyl-diaminopimelate desuccinylase: Sfri_1765.
* LL-2,6-Diaminoheptanedioate <=> meso-2,6-Diaminoheptanedioate (R02735, EC 5.1.1.7). Catalysed by diaminopimelate epimerase: Sfri_0445.
* meso-2,6-Diaminoheptanedioate <=> L-Lysine. meso-2,6-Diaminoheptanedioate <=> L-Lysine + CO2 (R00451, EC 4.1.1.20). Catalysed by diaminopimelate decarboxylase: Sfri_0444.
* 2-Carboxy-2,5-dihydro-5-oxofuran-2-acetate <=> 2-Oxo-2,3-dihydrofuran-5-acetate. 2-Carboxy-2,5-dihydro-5-oxofuran-2-acetate <=> 2-Oxo-2,3-dihydrofuran-5-acetate + CO2 (R03470, EC 4.1.1.44). Catalysed by 4-carboxymuconolactone decarboxylase: Sfri_3646, Sfri_3873.
* 3-Hydroxy-3-(4-methylpent-3-en-1-yl)glutaryl-CoA <=> 7-Methyl-3-oxo-6-octenoyl-CoA. 3-Hydroxy-3-(4-methylpent-3-en-1-yl)glutaryl-CoA <=> 7-Methyl-3-oxo-6-octenoyl-CoA + Acetate (R08090, EC 4.1.3.4). Catalysed by hydroxymethylglutaryl-CoA lyase: Sfri_2731.
* 7-Methyl-3-oxo-6-octenoyl-CoA <=> 5-Methylhex-4-enoyl-CoA + Acetyl-CoA. 7-Methyl-3-oxo-6-octenoyl-CoA + CoA <=> 5-Methylhex-4-enoyl-CoA + Acetyl-CoA (R08091, EC 2.3.1.16). Catalysed by acetyl-CoA acyltransferase: Sfri_0012, Sfri_2677.
* (2E)-5-Methylhexa-2,4-dienoyl-CoA <=> 3-Hydroxy-5-methylhex-4-enoyl-CoA. (2E)-5-Methylhexa-2,4-dienoyl-CoA + H2O <=> 3-Hydroxy-5-methylhex-4-enoyl-CoA (R08093, EC 4.2.1.17). Catalysed by 3-hydroxyacyl-CoA dehydrogenase / enoyl-CoA hydratase / 3-hydroxybutyryl-CoA epimerase: Sfri_2676; 3-hydroxyacyl-CoA dehydrogenase / enoyl-CoA hydratase / 3-hydroxybutyryl-CoA epimerase / enoyl-CoA isomerase: Sfri_0013.
* 3-Hydroxy-5-methylhex-4-enoyl-CoA <=> 5-Methyl-3-oxo-4-hexenoyl-CoA. 3-Hydroxy-5-methylhex-4-enoyl-CoA + NAD+ <=> 5-Methyl-3-oxo-4-hexenoyl-CoA + NADH + H+ (R08094, EC 1.1.1.35). Catalysed by 3-hydroxyacyl-CoA dehydrogenase / enoyl-CoA hydratase / 3-hydroxybutyryl-CoA epimerase: Sfri_2676; 3-hydroxyacyl-CoA dehydrogenase / enoyl-CoA hydratase / 3-hydroxybutyryl-CoA epimerase / enoyl-CoA isomerase: Sfri_0013.
* 5-Methyl-3-oxo-4-hexenoyl-CoA <=> 3-Methylcrotonyl-CoA. 5-Methyl-3-oxo-4-hexenoyl-CoA + CoA <=> 3-Methylcrotonyl-CoA + Acetyl-CoA (R08095, EC 2.3.1.16). Catalysed by acetyl-CoA acyltransferase: Sfri_0012, Sfri_2677.
* O-Phospho-L-serine <=> 3-Phosphonooxypyruvate. O-Phospho-L-serine + 2-Oxoglutarate <=> 3-Phosphonooxypyruvate + L-Glutamate (R04173, EC 2.6.1.52). Catalysed by phosphoserine aminotransferase: Sfri_2129.
* 2,3,4,5-Tetrahydrodipicolinate <=> (2S,4S)-4-Hydroxy-2,3,4,5-tetrahydrodipicolinate. 2,3,4,5-Tetrahydrodipicolinate + NAD+ + H2O <=> (2S,4S)-4-Hydroxy-2,3,4,5-tetrahydrodipicolinate + NADH + H+ (R04198, EC 1.17.1.8). Catalysed by 4-hydroxy-tetrahydrodipicolinate reductase: Sfri_0974.
* 2,3,4,5-Tetrahydrodipicolinate <=> (2S,4S)-4-Hydroxy-2,3,4,5-tetrahydrodipicolinate. 2,3,4,5-Tetrahydrodipicolinate + NADP+ + H2O <=> (2S,4S)-4-Hydroxy-2,3,4,5-tetrahydrodipicolinate + NADPH + H+ (R04199, EC 1.17.1.8). Catalysed by 4-hydroxy-tetrahydrodipicolinate reductase: Sfri_0974.
* Protoanemonin <=> cis-Acetylacrylate. Protoanemonin + H2O <=> cis-Acetylacrylate (R05510, EC 3.1.1.45). Catalysed by carboxymethylenebutenolidase: Sfri_0519.
* 2,3,4,5-Tetrahydrodipicolinate <=> N-Succinyl-2-L-amino-6-oxoheptanedioate. Succinyl-CoA + 2,3,4,5-Tetrahydrodipicolinate + H2O <=> CoA + N-Succinyl-2-L-amino-6-oxoheptanedioate (R04365, EC 2.3.1.117). Catalysed by 2,3,4,5-tetrahydropyridine-2,6-dicarboxylate N-succinyltransferase: Sfri_1267.
* N-Succinyl-LL-2,6-diaminoheptanedioate <=> N-Succinyl-2-L-amino-6-oxoheptanedioate. N-Succinyl-LL-2,6-diaminoheptanedioate + 2-Oxoglutarate <=> N-Succinyl-2-L-amino-6-oxoheptanedioate + L-Glutamate (R04475, EC 2.6.1.17). Catalysed by acetylornithine/N-succinyldiaminopimelate aminotransferase: Sfri_3299.
* cis-4-Carboxymethylenebut-2-en-4-olide <=> 2-Maleylacetate. cis-4-Carboxymethylenebut-2-en-4-olide + H2O <=> 2-Maleylacetate (R03893, EC 3.1.1.45). Catalysed by carboxymethylenebutenolidase: Sfri_0519.
* 1,2-Dichloroethane <=> 2-Chloroethanol. 1,2-Dichloroethane + H2O <=> 2-Chloroethanol + Hydrochloric acid (R05284, EC 3.8.1.5). Catalysed by haloalkane dehalogenase: Sfri_2056, Sfri_3680.
* Chloroacetic acid <=> Glycolate. Chloroacetic acid + H2O <=> Glycolate + Hydrochloric acid (R05287, EC 3.8.1.2). Catalysed by 2-haloacid dehalogenase: Sfri_2142, Sfri_3956.
* trans-1,3-Dichloropropene <=> trans-3-Chloro-2-propene-1-ol. trans-1,3-Dichloropropene + H2O <=> trans-3-Chloro-2-propene-1-ol + Hydrochloric acid (R05367, EC 3.8.1.5). Catalysed by haloalkane dehalogenase: Sfri_2056, Sfri_3680.
* trans-3-Chloro-2-propene-1-ol <=> trans-3-Chloroallyl aldehyde. trans-3-Chloro-2-propene-1-ol + NAD+ <=> trans-3-Chloroallyl aldehyde + NADH + H+ (R05233, EC 1.1.1.1). Catalysed by S-(hydroxymethyl)glutathione dehydrogenase / alcohol dehydrogenase: Sfri_3427, Sfri_4059; acetaldehyde dehydrogenase / alcohol dehydrogenase: Sfri_1898; alcohol dehydrogenase: Sfri_2798, Sfri_3439.
* cis-1,3-Dichloropropene <=> cis-3-Chloro-2-propene-1-ol. cis-1,3-Dichloropropene + H2O <=> cis-3-Chloro-2-propene-1-ol + Hydrochloric acid (R05368, EC 3.8.1.5). Catalysed by haloalkane dehalogenase: Sfri_2056, Sfri_3680.
* cis-3-Chloro-2-propene-1-ol <=> cis-3-Chloroallyl aldehyde. cis-3-Chloro-2-propene-1-ol + NAD+ <=> cis-3-Chloroallyl aldehyde + NADH + H+ (R05234, EC 1.1.1.1). Catalysed by S-(hydroxymethyl)glutathione dehydrogenase / alcohol dehydrogenase: Sfri_3427, Sfri_4059; acetaldehyde dehydrogenase / alcohol dehydrogenase: Sfri_1898; alcohol dehydrogenase: Sfri_2798, Sfri_3439.
* 1,3,4,6-Tetrachloro-1,4-cyclohexadiene <=> 2,4,5-Trichloro-2,5-cyclohexadiene-1-ol. 1,3,4,6-Tetrachloro-1,4-cyclohexadiene + H2O <=> 2,4,5-Trichloro-2,5-cyclohexadiene-1-ol + Hydrochloric acid (R05369, EC 3.8.1.5). Catalysed by haloalkane dehalogenase: Sfri_2056, Sfri_3680.
* 2,4,5-Trichloro-2,5-cyclohexadiene-1-ol <=> 2,5-Dichloro-2,5-cyclohexadiene-1,4-diol. 2,4,5-Trichloro-2,5-cyclohexadiene-1-ol + H2O <=> 2,5-Dichloro-2,5-cyclohexadiene-1,4-diol + Hydrochloric acid (R05370, EC 3.8.1.5). Catalysed by haloalkane dehalogenase: Sfri_2056, Sfri_3680.
* Benzoylacetyl-CoA <=> Benzoyl-CoA. Benzoylacetyl-CoA + CoA <=> Benzoyl-CoA + Acetyl-CoA (R05506, EC 2.3.1.16). Catalysed by acetyl-CoA acyltransferase: Sfri_0012, Sfri_2677.
* cis-2-Chloro-4-carboxymethylenebut-2-en-1,4-olide <=> 2-Chloromaleylacetate. cis-2-Chloro-4-carboxymethylenebut-2-en-1,4-olide + H2O <=> 2-Chloromaleylacetate (R05511, EC 3.1.1.45). Catalysed by carboxymethylenebutenolidase: Sfri_0519.
* trans-4-Carboxymethylenebut-2-en-4-olide <=> 2-Maleylacetate. trans-4-Carboxymethylenebut-2-en-4-olide + H2O <=> 2-Maleylacetate (R06838, EC 3.1.1.45). Catalysed by carboxymethylenebutenolidase: Sfri_0519.
* 2,5-Dichloro-carboxymethylenebut-2-en-4-olide <=> 2,5-Dichloro-4-oxohex-2-enedioate. 2,5-Dichloro-carboxymethylenebut-2-en-4-olide + H2O <=> 2,5-Dichloro-4-oxohex-2-enedioate (R06835, EC 3.1.1.45). Catalysed by carboxymethylenebutenolidase: Sfri_0519.
* 1-Hydroxymethylnaphthalene <=> 1-Naphthaldehyde. 1-Hydroxymethylnaphthalene + NAD+ <=> 1-Naphthaldehyde + NADH + H+ (R06917, EC 1.1.1.1). Catalysed by S-(hydroxymethyl)glutathione dehydrogenase / alcohol dehydrogenase: Sfri_3427, Sfri_4059; acetaldehyde dehydrogenase / alcohol dehydrogenase: Sfri_1898; alcohol dehydrogenase: Sfri_2798, Sfri_3439.
* (2-Naphthyl)methanol <=> 2-Naphthaldehyde. (2-Naphthyl)methanol + NAD+ <=> 2-Naphthaldehyde + NADH + H+ (R06927, EC 1.1.1.1). Catalysed by S-(hydroxymethyl)glutathione dehydrogenase / alcohol dehydrogenase: Sfri_3427, Sfri_4059; acetaldehyde dehydrogenase / alcohol dehydrogenase: Sfri_1898; alcohol dehydrogenase: Sfri_2798, Sfri_3439.
* 2-Phenylacetamide <=> Phenylacetic acid. 2-Phenylacetamide + H2O <=> Phenylacetic acid + Ammonia (R02540, EC 3.5.1.4). Catalysed by amidase: Sfri_1616.
* beta-1,2,3,4,5,6-Hexachlorocyclohexane <=> beta-2,3,4,5,6-Pentachlorocyclohexanol. beta-1,2,3,4,5,6-Hexachlorocyclohexane + H2O <=> beta-2,3,4,5,6-Pentachlorocyclohexanol + Hydrochloric acid (R07669, EC 3.8.1.5). Catalysed by haloalkane dehalogenase: Sfri_2056, Sfri_3680.
* beta-2,3,4,5,6-Pentachlorocyclohexanol <=> beta-2,3,5,6-Tetrachloro-1,4-cyclohexanediol. beta-2,3,4,5,6-Pentachlorocyclohexanol + H2O <=> beta-2,3,5,6-Tetrachloro-1,4-cyclohexanediol + Hydrochloric acid (R07670, EC 3.8.1.5). Catalysed by haloalkane dehalogenase: Sfri_2056, Sfri_3680.
* Benzamide <=> Benzoate. Benzamide + H2O <=> Benzoate + Ammonia (R05590, EC 3.5.1.4). Catalysed by amidase: Sfri_1616.
* Trinitrotoluene <=> 4-Hydroxylamino-2,6-dinitrotoluene. Trinitrotoluene + 2 NADPH + 2 H+ <=> 4-Hydroxylamino-2,6-dinitrotoluene + 2 NADP+ + H2O (R08014, EC 1.-.-.-). Catalysed by N-ethylmaleimide reductase: Sfri_1089, Sfri_2099.
* Trinitrotoluene <=> 4-Hydroxylamino-2,6-dinitrotoluene. Trinitrotoluene + 2 NADH + 2 H+ <=> 4-Hydroxylamino-2,6-dinitrotoluene + 2 NAD+ + H2O (R08017, EC 1.-.-.-). Catalysed by N-ethylmaleimide reductase: Sfri_1089, Sfri_2099.
* Trinitrotoluene <=> 2-Hydroxylamino-4,6-dinitrotoluene. Trinitrotoluene + 2 NADH + 2 H+ <=> 2-Hydroxylamino-4,6-dinitrotoluene + 2 NAD+ + H2O (R08042, EC 1.-.-.-). Catalysed by N-ethylmaleimide reductase: Sfri_1089, Sfri_2099.
* 5-Fluoromuconolactone <=> 2-Maleylacetate. 5-Fluoromuconolactone + H2O <=> 2-Maleylacetate + Hydrofluoric acid (R08120, EC 3.1.1.45). Catalysed by carboxymethylenebutenolidase: Sfri_0519.
* 4-Fluoromuconolactone <=> 2-Maleylacetate. 4-Fluoromuconolactone + H2O <=> 2-Maleylacetate + Hydrofluoric acid (R08121, EC 3.1.1.45). Catalysed by carboxymethylenebutenolidase: Sfri_0519.
* 2,3,5-Trichlorodienelactone <=> 2,3,5-Trichloromaleylacetate. 2,3,5-Trichlorodienelactone + H2O <=> 2,3,5-Trichloromaleylacetate (R09136, EC 3.1.1.45). Catalysed by carboxymethylenebutenolidase: Sfri_0519.
* 3-Chloro-2-methyldienelactone <=> 3-Chloro-2-methylmaleylacetate. 3-Chloro-2-methyldienelactone + H2O <=> 3-Chloro-2-methylmaleylacetate (R09220, EC 3.1.1.45). Catalysed by carboxymethylenebutenolidase: Sfri_0519.
* 2-Chloro-5-methyl-cis-dienelactone <=> 2-Chloro-5-methylmaleylacetate. 2-Chloro-5-methyl-cis-dienelactone + H2O <=> 2-Chloro-5-methylmaleylacetate (R09222, EC 3.1.1.45). Catalysed by carboxymethylenebutenolidase: Sfri_0519.
* 3,24-Dioxocholest-4-en-26-oyl-CoA <=> 3-Oxochol-4-en-24-oyl-CoA. 3,24-Dioxocholest-4-en-26-oyl-CoA + CoA <=> 3-Oxochol-4-en-24-oyl-CoA + Propanoyl-CoA (R13467, EC 2.3.1.16). Catalysed by acetyl-CoA acyltransferase: Sfri_0012, Sfri_2677.
* 3,22-Dioxochol-4-en-24-oyl-CoA <=> 3-Oxopregnene-20-carboxyl-CoA. 3,22-Dioxochol-4-en-24-oyl-CoA + CoA <=> 3-Oxopregnene-20-carboxyl-CoA + Acetyl-CoA (R13471, EC 2.3.1.16). Catalysed by acetyl-CoA acyltransferase: Sfri_0012, Sfri_2677.
* 3-[(3aS,4S,5R,7aS)-5-Hydroxy-7a-methyl-1-oxooctahydro-1H-inden-4-yl]-3-oxopropanoyl-CoA <=> (3aS,4S,5R,7aS)-5-Hydroxy-7a-methyl-1-oxooctahydro-1H-indene-4-carboxyl-CoA + Acetyl-CoA. 3-[(3aS,4S,5R,7aS)-5-Hydroxy-7a-methyl-1-oxooctahydro-1H-inden-4-yl]-3-oxopropanoyl-CoA + CoA <=> (3aS,4S,5R,7aS)-5-Hydroxy-7a-methyl-1-oxooctahydro-1H-indene-4-carboxyl-CoA + Acetyl-CoA (R13479, EC 2.3.1.16). Catalysed by acetyl-CoA acyltransferase: Sfri_0012, Sfri_2677.
* 9-Carboxy-6-methyl-3,7-dioxononanoyl-CoA <=> 7-Carboxy-4-methyl-5-oxoheptanoyl-CoA. 9-Carboxy-6-methyl-3,7-dioxononanoyl-CoA + CoA <=> 7-Carboxy-4-methyl-5-oxoheptanoyl-CoA + Acetyl-CoA (R13483, EC 2.3.1.16). Catalysed by acetyl-CoA acyltransferase: Sfri_0012, Sfri_2677.

Other genes on the map:
* Sfri_1995: trimethylamine-N-oxide reductase c-type cytochrome TorC [K03532]
* Sfri_1993: cytoplasmic chaperone TorD family protein [K03533]
* Sfri_2419: ferredoxin, 2Fe-2S type, ISC system [K04755]
* Sfri_3105: Cupin 2, conserved barrel domain protein [K26933; EC 4.2.99.25]

Modules complete in this genome:
* Pentose phosphate pathway (Pentose phosphate cycle) (M00004)
* Pentose phosphate pathway, oxidative phase, glucose-6P => ribulose-5P (M00006)
* Pentose phosphate pathway, non-oxidative phase, fructose-6P => ribose-5P (M00007)
* Entner-Doudoroff pathway, glucose-6P => glyceraldehyde-3P + pyruvate (M00008)
* Assimilatory sulfate reduction, sulfate => H2S (M00176)
* Dissimilatory nitrate reduction, nitrate => ammonia (M00530)
* Phosphate acetyltransferase-acetate kinase pathway, acetyl-CoA => acetate (M00579)
* CAM (Crassulacean acid metabolism), dark (M00168)
* Methylcitrate cycle (M00982)

Related pathways:
* Glycolysis / Gluconeogenesis; Citrate cycle (TCA cycle); Pentose phosphate pathway; Fructose and mannose metabolism; Ascorbate and aldarate metabolism; Purine metabolism; Glycine, serine and threonine metabolism; Lysine biosynthesis; Lysine degradation; Tyrosine metabolism; Phenylalanine metabolism; Chlorocyclohexane and chlorobenzene degradation; Benzoate degradation; Fluorobenzoate degradation; Inositol phosphate metabolism; Pyruvate metabolism; Toluene degradation; Chloroalkane and chloroalkene degradation; Naphthalene degradation; Aminobenzoate degradation; Glyoxylate and dicarboxylate metabolism; Nitrotoluene degradation; Styrene degradation; Methane metabolism; Vitamin B6 metabolism; Nicotinate and nicotinamide metabolism; Pinene, camphor and geraniol degradation; Nitrogen metabolism; Sulfur metabolism; Caprolactam degradation
